One subsystem of AGORA2 Clostridium botulinum D str 1873, a genome-scale metabolic model of Clostridium botulinum D str 1873, version 2.01: 6 reactions and 2 genes.

1. Arginase, EC 3.5.3.1
   L-arginine + H2O -> Ornithine + Urea  (cytosol)

2. ornithine carbamoyltransferase, EC 2.1.3.3
   Carbamoyl phosphate + Ornithine <-> L-citrulline + H+ + phosphate  (cytosol)
   Genes: 592027.3.187_21.peg or 592027.3.73_21.peg

3. Ornithine Decarboxylase, EC 4.1.1.17
   H+ + Ornithine -> CO2 + Putrescine  (cytosol)

4. Spermidine Synthase, EC 2.5.1.16
   S-Adenosylmethioninamine + Putrescine -> 5-Methylthioadenosine + H+ + Spermidine  (cytosol)

5. Ornithine transaminase, reversible
   2-Oxoglutarate + Ornithine <-> L-Glutamate 5-semialdehyde + L-glutamate  (cytosol)

6. L-Glutamate 5-Semialdehyde Dehydratase (Spontaneous)
   L-Glutamate 5-semialdehyde -> 1-Pyrroline-5-carboxylate + H2O + H+  (cytosol)

Subsystem: Urea cycle